Phenylalanine, tyrosine and tryptophan biosynthesis in Faecalibacterium sp. UBA1360
Subsystem of 1946503.0 (lanl/friendlyNets), a genome-scale metabolic model of Faecalibacterium sp. UBA1360. It holds 11 reactions and 10 genes.
The model file names no subsystems; reactions are grouped by the subsystem or pathway that their identifiers have in BiGG, VMH, KEGG or MetaCyc, so a group may be only a fragment of its pathway.

1. ATP:shikimate 3-phosphotransferase (rxn01739_c0), EC 2.7.1.71
   Shikimate + ATP => 3-phosphoshikimate + ADP + H+  (cytosol)
   Genes: WP_118527695.1

2. Phosphoenolpyruvate:3-phosphoshikimate 5-O-(1-carboxyvinyl)-transferase (rxn02476_c0), EC 2.5.1.19
   Phosphoenolpyruvate + 3-phosphoshikimate <=> Phosphate + 5-O--1-Carboxyvinyl-3-phosphoshikimate  (cytosol)
   Genes: WP_118527687.1

3. 5-O-(1-Carboxyvinyl)-3-phosphoshikimate phosphate-lyase (chorismate-forming) (rxn01255_c0), EC 4.2.3.5
   5-O--1-Carboxyvinyl-3-phosphoshikimate => Phosphate + Chorismate  (cytosol)
   Genes: WP_118527697.1

4. Chorismate pyruvatemutase (rxn01256_c0), EC 5.4.99.5
   Chorismate => Prephenate  (cytosol)
   Genes: WP_118527701.1 or WP_118527701.1

5. Prephenate:NAD+ oxidoreductase(decarboxylating) (rxn01268_c0), EC 1.3.1.12
   Prephenate + NAD => p-hydroxyphenylpyruvate + NADH + CO2  (cytosol)
   Genes: WP_097776941.1 or WP_118527687.1

6. Prephenate:NADP+ oxidoreductase(decarboxylating) (rxn01269_c0), EC 1.3.1.13
   NADP + Prephenate => NADPH + CO2 + p-hydroxyphenylpyruvate  (cytosol)
   Genes: WP_097776941.1

7. prephenate hydro-lyase (decarboxylating; phenylpyruvate-forming) (rxn01000_c0), EC 4.2.1.51, 4.2.1.91
   H+ + Prephenate => Phenylpyruvate + H2O + CO2  (cytosol)
   Genes: WP_118527701.1 or WP_118527701.1

8. Shikimate:NADP+ 3-oxidoreductase (rxn01740_c0), EC 1.1.1.25, 1.1.1.282
   NADP + Shikimate <=> 3-Dehydroshikimate + NADPH + H+  (cytosol)
   Genes: WP_118527695.1

9. Phosphoenolpyruvate:D-erythrose-4-phosphate C-(1-carboxyvinyl)transferase (phosphate hydrolysing, 2-carboxy-2-oxoethyl-forming) (rxn01332_c0), EC 2.5.1.54, 4.1.2.15
   H2O + Phosphoenolpyruvate + D-Erythrose4-phosphate => Phosphate + DAHP  (cytosol)
   Genes: WP_097776488.1 or WP_118527689.1

10. 2-Dehydro-3-deoxy-D-arabino-heptonate 7-phosphate phosphate-lyase (cyclyzing) (rxn02212_c0), EC 4.2.3.4
   DAHP => 5-Dehydroquinate + Phosphate  (cytosol)
   Genes: WP_118527699.1

11. 3-Dehydroquinate hydro-lyase (rxn02213_c0), EC 4.2.1.10
   5-Dehydroquinate => H2O + 3-Dehydroshikimate  (cytosol)
   Genes: WP_118527693.1 or WP_118527785.1

Genes: WP_118527695.1, WP_097776941.1, WP_118527687.1, WP_118527699.1, WP_118527701.1, WP_118527697.1, WP_118527693.1, WP_118527785.1, WP_097776488.1, WP_118527689.1